A KEGG organism pathway
Organism: Pseudomonas aeruginosa UCBPP-PA14 (Prokaryotes > Bacteria > other Gammaproteobacteria > Pseudomonas)
Projected from a reference pathway through KEGG orthologs, so not all of it need apply to this organism.

Reactions
- 2,5-Dichloro-carboxymethylenebut-2-en-4-olide => 2,5-Dichloro-4-oxohex-2-enedioate. 2,5-Dichloro-carboxymethylenebut-2-en-4-olide + H2O <=> 2,5-Dichloro-4-oxohex-2-enedioate (R06835, EC 3.1.1.45). Catalysed by carboxymethylenebutenolidase: ysgA (PA14_29420).
- Chloroacetic acid => Glycolate. Chloroacetic acid + H2O <=> Glycolate + Hydrochloric acid (R05287, EC 3.8.1.2, 3.8.1.3). Catalysed by 2-haloacid dehalogenase: PA14_53790; haloacetate dehalogenase: PA14_37530.
- cis-2-Chloro-4-carboxymethylenebut-2-en-1,4-olide => 2-Chloromaleylacetate. cis-2-Chloro-4-carboxymethylenebut-2-en-1,4-olide + H2O <=> 2-Chloromaleylacetate (R05511, EC 3.1.1.45). Catalysed by carboxymethylenebutenolidase: ysgA.
- trans-4-Carboxymethylenebut-2-en-4-olide => 2-Maleylacetate. trans-4-Carboxymethylenebut-2-en-4-olide + H2O <=> 2-Maleylacetate (R06838, EC 3.1.1.45). Catalysed by carboxymethylenebutenolidase: ysgA.
- 4-Chlorocatechol => 3-Chloro-cis,cis-muconate. 4-Chlorocatechol + Oxygen <=> 3-Chloro-cis,cis-muconate (R04258, EC 1.13.11.1). Catalysed by catechol 1,2-dioxygenase: catA (PA14_32240).
- cis-4-Carboxymethylenebut-2-en-4-olide => 2-Maleylacetate. cis-4-Carboxymethylenebut-2-en-4-olide + H2O <=> 2-Maleylacetate (R03893, EC 3.1.1.45). Catalysed by carboxymethylenebutenolidase: ysgA.
- 3-Chloro-cis,cis-muconate => Protoanemonin. 3-Chloro-cis,cis-muconate <=> Protoanemonin + Hydrochloric acid + CO2 (R05390, EC 5.5.1.1). Catalysed by muconate cycloisomerase: catB (PA14_32220).
- Protoanemonin => cis-Acetylacrylate. Protoanemonin + H2O <=> cis-Acetylacrylate (R05510, EC 3.1.1.45). Catalysed by carboxymethylenebutenolidase: ysgA.
- Tetrachlorocatechol => Tetrachloro-cis,cis-muconate. Tetrachlorocatechol + Oxygen <=> Tetrachloro-cis,cis-muconate (R09134, EC 1.13.11.1). Catalysed by catechol 1,2-dioxygenase: catA.
- 2,3,5-Trichlorodienelactone => 2,3,5-Trichloromaleylacetate. 2,3,5-Trichlorodienelactone + H2O <=> 2,3,5-Trichloromaleylacetate (R09136, EC 3.1.1.45). Catalysed by carboxymethylenebutenolidase: ysgA.

This pathway is Chlorocyclohexane and chlorobenzene degradation - Pseudomonas aeruginosa UCBPP-PA14.
KEGG pathway pau00361
Class: Metabolism > Xenobiotics biodegradation and metabolism
